Nucleotide Salvage Pathway in an organism or community that the file does not name
Subsystem of SRR9221959.asm1 (Gibbons-Lab/2021_microbiome_course_data), a genome-scale metabolic model of an organism or community that the file does not name. It holds 118 reactions and 60 genes.
The model file names no subsystems; reactions are grouped by the subsystem or pathway that their identifiers have in BiGG, VMH, KEGG or MetaCyc, so a group may be only a fragment of its pathway.

1. 2',3'-cyclic-nucleotide phosphodiesterase (UMP) (periplasm) (23PDE2pp), EC 3.1.4.16
   2',3'-Cyclic UMP + H2O -> 3 UMP + H+  (periplasm)
   Genes: k79_59_11

2. 3'-nucleotidase (UMP) (periplasm) (3NTD2pp), EC 3.1.3.6
   3 UMP + H2O -> Phosphate + Uridine  (periplasm)
   Genes: k79_38_92 or k79_59_11

3. 2',3'-cyclic-nucleotide phosphodiesterase (CMP) (periplasm) (23PDE4pp), EC 3.1.4.16
   2',3'-Cyclic CMP + H2O -> 3 CMP + H+  (periplasm)
   Genes: k79_59_11

4. 3'-nucleotidase (CMP) (periplasm) (3NTD4pp), EC 3.1.3.6
   3 CMP + H2O -> Cytidine + Phosphate  (periplasm)
   Genes: k79_38_92 or k79_59_11 or k79_88_46

5. 2',3'-cyclic-nucleotide phosphodiesterase (AMP) (periplasm) (23PDE7pp), EC 3.1.4.16
   2',3'-Cyclic AMP + H2O -> 3 AMP + H+  (periplasm)
   Genes: k79_59_11

6. 3'-nucleotidase (AMP) (periplasm) (3NTD7pp), EC 3.1.3.6
   3 AMP + H2O -> Adenosine + Phosphate  (periplasm)
   Genes: k79_38_92 or k79_59_11 or k79_88_46

7. 2',3'-cyclic-nucleotide phosphodiesterase (GMP) (periplasm) (23PDE9pp), EC 3.1.4.16
   2',3'-Cyclic GMP + H2O -> Guanosine 3 phosphate + H+  (periplasm)
   Genes: k79_59_11

8. 3'-nucleotidase (GMP) (periplasm) (3NTD9pp), EC 3.1.3.6
   Guanosine 3 phosphate + H2O -> Guanosine + Phosphate  (periplasm)
   Genes: k79_38_92 or k79_59_11

9. Adenylate kinase (ADK1), EC 2.7.4.3
   AMP + ATP <-> 2 ADP  (cytosol)
   Genes: k79_99_56

10. Adentylate kinase (GTP) (ADK3), EC 2.7.4.10, 2.7.4.4
   AMP + GTP <-> ADP + GDP  (cytosol)
   Genes: k79_90_63 or k79_99_56

11. Adenylate cyclase (ADNCYC), EC 4.6.1.1
   ATP -> CAMP + Diphosphate  (cytosol)
   Genes: k79_96_4

12. 3',5'-cyclic-nucleotide phosphodiesterase (PDE1), EC 3.1.4.17, 3.1.4.53
   CAMP + H2O -> AMP + H+  (cytosol)
   Genes: k79_28_43 or k79_50_62

13. ADPribose diphosphatase (ADPRDP), EC 3.6.1.13
   ADPribose + H2O -> AMP + 2 H+ + Alpha-D-Ribose 5-phosphate  (cytosol)
   Genes: k79_103_24 or k79_85_56

14. Ap4A synthetase (AP4AS), EC 2.7.7
   2 ATP + H+ -> P1,P4-Bis(5'-adenosyl) tetraphosphate + Diphosphate  (cytosol)
   Genes: k79_82_22

15. Ap4A hydrolase (AP4AH), EC 3.6.1.41
   P1,P4-Bis(5'-adenosyl) tetraphosphate + H2O -> 2 ADP + 2 H+  (cytosol)

16. ATP amine hydrolysis (spontaneous) (ATPHs), EC 3.5.4.17, 3.5.4.18
   ATP + H2O + H+ -> ITP + Ammonium  (cytosol)
   Genes: none (spontaneous)

17. Adentylate kinase (ITP) (ADK4)
   AMP + ITP <-> ADP + IDP  (cytosol)
   Genes: k79_99_56

18. Nucleoside-triphosphatase (ITP) (NTP10), EC 3.6.1.5
   H2O + ITP -> H+ + IDP + Phosphate  (cytosol)
   Genes: k79_90_49

19. Nucleoside triphosphate pyrophosphorylase (itp) (NTPP9), EC 3.6.1.-, 3.6.1.8, 3.6.1.9
   H2O + ITP -> H+ + IMP + Diphosphate  (cytosol)
   Genes: k79_72_12

20. 5'-nucleotidase (IMP) (NTD11), EC 3.1.3.5, 3.1.3.99
   H2O + IMP -> Inosine + Phosphate  (cytosol)
   Genes: k79_109_20 or k79_88_46 or k79_89_22

21. Purine-nucleoside phosphorylase (Inosine) (PUNP5), EC 2.4.2.1, 2.4.2.15
   Inosine + Phosphate <-> Hypoxanthine + Alpha-D-Ribose 1-phosphate  (cytosol)
   Genes: k79_90_114

22. Hypoxanthine phosphoribosyltransferase (Hypoxanthine) (HXPRT), EC 2.4.2.8
   Hypoxanthine + 5-Phospho-alpha-D-ribose 1-diphosphate -> IMP + Diphosphate  (cytosol)
   Genes: k79_103_8 or k79_22_2

23. Purine-nucleoside phosphorylase (Deoxyinosine) (PUNP6), EC 2.4.2.1, 2.4.2.4
   Deoxyinosine + Phosphate <-> 2-Deoxy-D-ribose 1-phosphate + Hypoxanthine  (cytosol)
   Genes: k79_90_114

24. Deoxyuridine phosphorylase (DURIPP), EC 2.4.2.1, 2.4.2.2, 2.4.2.3, 2.4.2.4
   Deoxyuridine + Phosphate <-> 2-Deoxy-D-ribose 1-phosphate + Uracil  (cytosol)
   Genes: k79_90_101 or k79_90_114

25. Purine-nucleoside phosphorylase (Deoxyadenosine) (PUNP2), EC 2.4.2.1
   Deoxyadenosine + Phosphate <-> 2-Deoxy-D-ribose 1-phosphate + Adenine  (cytosol)
   Genes: k79_90_114

26. Purine-nucleoside phosphorylase (Deoxyguanosine) (PUNP4), EC 2.4.2.1, 2.4.2.4
   Deoxyguanosine + Phosphate <-> 2-Deoxy-D-ribose 1-phosphate + Guanine  (cytosol)
   Genes: k79_90_114

27. Thymidine phosphorylase (TMDPP), EC 2.4.2.2, 2.4.2.4
   Phosphate + Thymidine <-> 2-Deoxy-D-ribose 1-phosphate + Thymine  (cytosol)
   Genes: k79_90_101

28. Guanine deaminase (GUAD), EC 3.5.4.3
   Guanine + H2O + H+ -> Ammonium + Xanthine  (cytosol)
   Genes: k79_41_27 or k79_88_104 or k79_9_16

29. Purine-nucleoside phosphorylase (Xanthosine) (PUNP7), EC 2.4.2.-, 2.4.2.1
   Phosphate + Xanthosine <-> Alpha-D-Ribose 1-phosphate + Xanthine  (cytosol)
   Genes: k79_90_114

30. Purine-nucleoside phosphorylase (Adenosine) (PUNP1), EC 2.4.2.1
   Adenosine + Phosphate <-> Adenine + Alpha-D-Ribose 1-phosphate  (cytosol)
   Genes: k79_90_114

31. Adenine deaminase (ADD), EC 3.5.4.2
   Adenine + H2O + H+ -> Hypoxanthine + Ammonium  (cytosol)
   Genes: k79_131_48 or k79_41_26

32. Adenine phosphoribosyltransferase (ADPT), EC 2.4.2.7, 2.4.2.8
   Adenine + 5-Phospho-alpha-D-ribose 1-diphosphate -> AMP + Diphosphate  (cytosol)
   Genes: k79_1_5 or k79_22_2 or k79_28_19 or k79_90_145

33. Purine-nucleoside phosphorylase (Guanosine) (PUNP3), EC 2.4.2.1, 2.4.2.15
   Guanosine + Phosphate <-> Guanine + Alpha-D-Ribose 1-phosphate  (cytosol)
   Genes: k79_90_114

34. Guanine phosphoribosyltransferase (GUAPRT), EC 2.4.2.22, 2.4.2.7, 2.4.2.8
   Guanine + 5-Phospho-alpha-D-ribose 1-diphosphate -> GMP + Diphosphate  (cytosol)
   Genes: k79_103_8 or k79_22_2 or k79_28_19 or k79_90_145

35. Guanylate kinase (GMP:ATP) (GK1), EC 2.7.4.8
   ATP + GMP <-> ADP + GDP  (cytosol)
   Genes: k79_90_63

36. 5'-nucleotidase (GMP) (NTD9), EC 3.1.3.5
   GMP + H2O -> Guanosine + Phosphate  (cytosol)
   Genes: k79_59_11 or k79_88_46 or k79_89_22

37. Pyrimidine-nucleoside phosphorylase (uracil) (PYNP2r), EC 2.4.2.2, 2.4.2.3
   Phosphate + Uridine <-> Alpha-D-Ribose 1-phosphate + Uracil  (cytosol)
   Genes: k79_90_101

38. Uracil phosphoribosyltransferase (UPPRT), EC 2.4.2.9
   5-Phospho-alpha-D-ribose 1-diphosphate + Uracil -> Diphosphate + UMP  (cytosol)
   Genes: k79_103_8 or k79_121_61

39. 5'-nucleotidase (UMP) (NTD2), EC 3.1.3.5
   H2O + UMP -> Phosphate + Uridine  (cytosol)
   Genes: k79_59_11 or k79_88_46 or k79_89_22

40. Uridine kinase  ATPUridine (URIK1), EC 2.7.1.213, 2.7.1.48
   ATP + Uridine -> ADP + H+ + UMP  (cytosol)
   Genes: k79_30_48

41. UMP kinase (UMPK), EC 2.7.4.14, 2.7.4.22, 2.7.4.4
   ATP + UMP <-> ADP + UDP  (cytosol)
   Genes: k79_38_55 or k79_90_83 or (k79_38_55 and k79_90_83)

42. Uridine kinase (GTP:Uridine) (URIK2), EC 2.7.1.48
   GTP + Uridine -> GDP + H+ + UMP  (cytosol)
   Genes: k79_30_48

43. Xanthine phosphoribosyltransferase (XPPT), EC 2.4.2.22, 2.4.2.8
   5-Phospho-alpha-D-ribose 1-diphosphate + Xanthine -> Diphosphate + Xanthosine 5'-phosphate  (cytosol)
   Genes: k79_103_8 or k79_1_5 or k79_22_2

44. 5'-nucleotidase (XMP) (NTD10), EC 3.1.3.5
   H2O + Xanthosine 5'-phosphate -> Phosphate + Xanthosine  (cytosol)
   Genes: k79_59_11 or k79_88_46 or k79_89_22

45. Cytosine deaminase (CSND), EC 3.5.4.1
   Cytosine + H2O + H+ -> Ammonium + Uracil  (cytosol)
   Genes: k79_9_16

46. Cytidylate kinase (CMP) (CYTK1), EC 2.7.4.14, 2.7.4.25
   ATP + CMP <-> ADP + CDP  (cytosol)
   Genes: k79_90_83

47. Nucleoside-diphosphate kinase (ATP:CDP) (NDPK3), EC 2.7.4.6
   ATP + CDP <-> ADP + CTP  (cytosol)
   Genes: k79_140_12 or k79_99_56

48. Nucleoside-triphosphatase (CTP) (NTP5), EC 3.6.1.15, 3.6.1.5
   CTP + H2O -> CDP + H+ + Phosphate  (cytosol)
   Genes: k79_72_13 or k79_90_49

49. Pyruvate kinase(4) (PYK4), EC 2.7.1.40
   CDP + H+ + Phosphoenolpyruvate -> CTP + Pyruvate  (cytosol)
   Genes: k79_140_12

50. Ribonucleoside triphosphate reductase  CTP (RNTR3), EC 1.17.4.2
   CTP + Reduced thioredoxin -> DCTP + H2O + Oxidized thioredoxin  (cytosol)
   Genes: k79_133_9 or k79_138_58 or k79_41_92 or (k79_41_92 and k79_84_28)

51. DCTP deaminase (DCTPD), EC 3.5.4.13
   DCTP + H2O + H+ -> DUTP + Ammonium  (cytosol)
   Genes: k79_9_16

52. Nucleoside-diphosphate kinase (ATP:dUDP) (NDPK6), EC 2.7.4.6
   ATP + DUDP <-> ADP + DUTP  (cytosol)
   Genes: k79_99_56

53. Nucleoside-diphosphate kinase (ATP:dCDP) (NDPK7), EC 2.7.4.6
   ATP + DCDP <-> ADP + DCTP  (cytosol)
   Genes: k79_99_56

54. Ribonucleoside-triphosphate reductase (CTP) (flavodoxin) (RNTR3c)
   CTP + Flavodoxin (reduced) - obsolete -> DCTP + Flavodoxin (oxidized) - obsolete + H2O  (cytosol)
   Genes: k79_41_92 or (k79_41_92 and k79_84_28)

55. Ribonucleoside-diphosphate reductase (CDP) (RNDR3), EC 1.17.4.1
   CDP + Reduced thioredoxin -> DCDP + H2O + Oxidized thioredoxin  (cytosol)
   Genes: k79_133_9 or k79_138_58 or k79_38_59 or (k79_133_9 and k79_38_59) or (k79_138_58 and k79_38_59) or (k79_38_58 and k79_38_59)

56. Cytidylate kinase (dCMP) (CYTK2), EC 2.7.4.13, 2.7.4.14, 2.7.4.25
   ATP + DCMP <-> ADP + DCDP  (cytosol)
   Genes: k79_90_83

57. Ribonucleoside-diphosphate reductase (CDP) (glutaredoxin) (RNDR3b)
   CDP + Glutaredoxin (reduced) -> DCDP + Glutaredoxin (oxidized) + H2O  (cytosol)
   Genes: k79_38_59 or (k79_38_58 and k79_38_59)

58. Deoxyadenylate kinase (DADK), EC 2.7.4.11, 2.7.4.13, 2.7.4.3
   ATP + DAMP <-> ADP + DADP  (cytosol)
   Genes: k79_99_56

59. Nucleoside-diphosphate kinase (ATP:dADP) (NDPK8), EC 2.7.4.6
   ATP + DADP <-> ADP + DATP  (cytosol)
   Genes: k79_99_56

60. DATP amine hydrolysis (spontaneous) (DATPHs)
   DATP + H2O + H+ -> DITP(4-) + Ammonium  (cytosol)
   Genes: none (spontaneous)

61. Nucleoside triphosphate pyrophosphorylase (ditp) (NTPP10), EC 3.6.1.-, 3.6.1.66
   DITP(4-) + H2O -> DIMP C10H12N4O7P + H+ + Diphosphate  (cytosol)
   Genes: k79_72_12

62. 5'-nucleotidase (dIMP) (NTD12)
   DIMP C10H12N4O7P + H2O -> Deoxyinosine + Phosphate  (cytosol)
   Genes: k79_88_46

63. Diguanylate cyclase (DGUNC)
   2 GTP -> Cyclic diguanosine monophosphate + 2 Diphosphate  (cytosol)
   Genes: k79_101_2 or k79_138_6 or k79_1_9 or k79_28_43 or k79_82_32 or k79_82_37

64. GTP diphosphohydrolase (GTPH1), EC 3.6.1.5
   GTP + 2 H2O -> GMP + 2 H+ + 2 Phosphate  (cytosol)
   Genes: k79_90_144

65. GTP amine hydrolysis (spontaneous) (GTPHs)
   GTP + H2O + H+ -> Ammonium + XTP  (cytosol)
   Genes: none (spontaneous)

66. Nucleoside triphosphate pyrophosphorylase (xtp) (NTPP11), EC 3.6.1.-, 3.6.1.66
   H2O + XTP -> H+ + Diphosphate + Xanthosine 5'-phosphate  (cytosol)
   Genes: k79_72_12

67. Guanylate cyclase (GUACYC), EC 4.6.1.1, 4.6.1.2
   GTP -> 3',5'-Cyclic GMP + Diphosphate  (cytosol)
   Genes: k79_101_2 or k79_1_9 or k79_28_43 or k79_76_3

68. 3',5'-cyclic-nucleotide phosphodiesterase (PDE4), EC 3.1.4.17, 3.1.4.35
   3',5'-Cyclic GMP + H2O -> GMP + H+  (cytosol)
   Genes: k79_1_67 or k79_28_43 or k79_50_62 or k79_82_9

69. Linear diguanylate phosphodiesterase (LDGUNPD)
   5-Phosphoguanylyl(3->5)guanosine + H2O -> 2 GMP + H+  (cytosol)
   Genes: k79_28_43

70. Nucleoside-diphosphate kinase (ATP:GDP) (NDPK1), EC 2.7.4.6
   ATP + GDP <-> ADP + GTP  (cytosol)
   Genes: k79_140_12 or k79_99_56

71. Nucleoside-diphosphate kinase (ATP:UDP) (NDPK2), EC 2.7.4.6
   ATP + UDP <-> ADP + UTP  (cytosol)
   Genes: k79_99_56

72. Nucleoside triphosphate pyrophosphorylase (utp) (NTPP8), EC 3.6.1.8, 3.6.1.9
   H2O + UTP -> H+ + Diphosphate + UMP  (cytosol)
   Genes: k79_1_59

73. Ribonucleoside triphosphate reductase  UTP (RNTR4), EC 1.17.4.2
   Reduced thioredoxin + UTP -> DUTP + H2O + Oxidized thioredoxin  (cytosol)
   Genes: k79_133_9 or k79_138_58 or k79_41_92 or (k79_41_92 and k79_84_28)

74. Ribonucleoside-triphosphate reductase (UTP) (flavodoxin) (RNTR4c)
   Flavodoxin (reduced) - obsolete + UTP -> DUTP + Flavodoxin (oxidized) - obsolete + H2O  (cytosol)
   Genes: k79_41_92 or (k79_41_92 and k79_84_28)

75. Nicotinate-nucleotide adenylyltransferase (NNATr), EC 2.7.7.1, 2.7.7.18
   ATP + H+ + Nicotinate D-ribonucleotide <-> Deamino-NAD+ + Diphosphate  (cytosol)
   Genes: k79_30_51

76. 5'-nucleotidase (dUMP) (NTD1pp), EC 3.1.3.5, 3.1.3.89
   DUMP + H2O -> Deoxyuridine + Phosphate  (periplasm)
   Genes: k79_59_11

77. 5'-nucleotidase (UMP) (NTD2pp), EC 3.1.3.5
   H2O + UMP -> Phosphate + Uridine  (periplasm)
   Genes: k79_38_92 or k79_59_11

78. 5'-nucleotidase (dCMP) (NTD3), EC 3.1.3.5, 3.1.3.89
   DCMP + H2O -> Deoxycytidine + Phosphate  (cytosol)
   Genes: k79_59_11 or k79_88_46

79. Deoxycytidine deaminase (DCYTD), EC 3.5.4.5
   Deoxycytidine + H2O + H+ -> Deoxyuridine + Ammonium  (cytosol)
   Genes: k79_72_55 or k79_9_16

80. Deoxyuridine kinase (ATP:Deoxyuridine) (DURIK1), EC 2.7.1.145, 2.7.1.21
   ATP + Deoxyuridine -> ADP + DUMP + H+  (cytosol)
   Genes: k79_28_52

81. 5'-nucleotidase (dUMP) (NTD1), EC 3.1.3.5, 3.1.3.89
   DUMP + H2O -> Deoxyuridine + Phosphate  (cytosol)
   Genes: k79_59_11 or k79_88_46

82. Thymidylate synthase (TMDS), EC 2.1.1.45
   DUMP + 5,10-Methylenetetrahydrofolate -> 7,8-Dihydrofolate + DTMP  (cytosol)
   Genes: k79_90_107

83. DTMP kinase (DTMPK), EC 2.7.4.12, 2.7.4.13, 2.7.4.9
   ATP + DTMP <-> ADP + DTDP  (cytosol)
   Genes: k79_87_54

84. Nucleoside-diphosphate kinase (ATP:dTDP) (NDPK4), EC 2.7.4.6
   ATP + DTDP <-> ADP + DTTP  (cytosol)
   Genes: k79_99_56

85. Nucleoside triphosphate pyrophosphorylase (dttp) (NTPP7), EC 3.6.1.19, 3.6.1.9
   DTTP + H2O -> DTMP + H+ + Diphosphate  (cytosol)
   Genes: k79_1_59

86. 5'-nucleotidase (dTMP) (NTD5), EC 3.1.3.35, 3.1.3.5, 3.1.3.89
   DTMP + H2O -> Phosphate + Thymidine  (cytosol)
   Genes: k79_59_11 or k79_88_46

87. Thymidine kinase (ATP:thymidine) (TMDK1), EC 2.7.1.145, 2.7.1.21
   ATP + Thymidine -> ADP + DTMP + H+  (cytosol)
   Genes: k79_28_52

88. Uridylate kinase (dUMP) (URIDK2r), EC 2.7.4.13, 2.7.4.4, 2.7.4.9
   ATP + DUMP <-> ADP + DUDP  (cytosol)
   Genes: k79_38_55 or k79_87_54 or k79_90_83

89. 5'-nucleotidase (dCMP) (NTD3pp), EC 3.1.3.5, 3.1.3.89
   DCMP + H2O -> Deoxycytidine + Phosphate  (periplasm)
   Genes: k79_59_11

90. 5'-nucleotidase (CMP) (NTD4), EC 3.1.3.5, 3.1.3.91
   CMP + H2O -> Cytidine + Phosphate  (cytosol)
   Genes: k79_59_11 or k79_88_46 or k79_89_22

91. Cytidine deaminase (CYTD), EC 3.5.4.5
   Cytidine + H2O + H+ -> Ammonium + Uridine  (cytosol)
   Genes: k79_72_55

92. ATP:cytidine 5'-phosphotransferase (CYTDK1), EC 2.7.1.213, 2.7.1.48
   ATP + Cytidine -> ADP + CMP + H+  (cytosol)
   Genes: k79_30_48

93. Cytidine kinase (GTP) (CYTDK2), EC 2.7.1.213, 2.7.1.48
   Cytidine + GTP -> CMP + GDP + H+  (cytosol)
   Genes: k79_30_48

94. 5'-nucleotidase (dTMP) (NTD5pp), EC 3.1.3.35, 3.1.3.5, 3.1.3.89
   DTMP + H2O -> Phosphate + Thymidine  (periplasm)
   Genes: k79_59_11

95. 5'-nucleotidase (dAMP) (NTD6), EC 3.1.3.5, 3.1.3.89
   DAMP + H2O -> Deoxyadenosine + Phosphate  (cytosol)
   Genes: k79_59_11 or k79_88_46 or k79_89_22

96. Deoxyadenosine deaminase (DADA), EC 3.5.4.4
   Deoxyadenosine + H2O + H+ -> Deoxyinosine + Ammonium  (cytosol)
   Genes: k79_9_16

97. 5'-nucleotidase (dAMP) (NTD6pp), EC 3.1.3.5, 3.1.3.89
   DAMP + H2O -> Deoxyadenosine + Phosphate  (periplasm)
   Genes: k79_59_11

98. 5'-nucleotidase (AMP) (NTD7), EC 3.1.3.5
   AMP + H2O -> Adenosine + Phosphate  (cytosol)
   Genes: k79_109_20 or k79_59_11 or k79_88_46 or k79_89_22

99. Adenosine deaminase (ADA), EC 3.5.4.4
   Adenosine + H2O + H+ -> Inosine + Ammonium  (cytosol)
   Genes: k79_41_27 or k79_9_16

100. Adenosine kinase (ADNK1), EC 2.7.1.20, 2.7.1.74
   Adenosine + ATP -> ADP + AMP + H+  (cytosol)
   Genes: k79_99_56 or k79_9_19

101. Nucleoside-triphosphatase (GTP) (NTP3), EC 3.6.1.15, 3.6.1.5, 3.6.5.1, 3.6.5.2, 3.6.5.3, 3.6.5.4, 3.6.5.5, 3.6.5.6
   GTP + H2O -> GDP + H+ + Phosphate  (cytosol)
   Genes: k79_72_20 or k79_82_5 or k79_90_49 or k79_99_32 or (k79_72_12 and k79_99_32 and k79_99_33)

102. Nucleoside triphosphate pyrophosphorylase (gtp) (NTPP2), EC 3.6.1.-, 3.6.1.8, 3.6.1.9
   GTP + H2O -> GMP + H+ + Diphosphate  (cytosol)
   Genes: k79_140_13 or k79_38_59

103. Pyruvate kinase(2) (PYK2), EC 2.7.1.40
   H+ + Phosphoenolpyruvate + UDP -> Pyruvate + UTP  (cytosol)
   Genes: k79_140_12

104. Pyruvate kinase(3) (PYK3), EC 2.7.1.40
   GDP + H+ + Phosphoenolpyruvate -> GTP + Pyruvate  (cytosol)
   Genes: k79_140_12

105. Ribonucleoside-diphosphate reductase (ADP) (RNDR1), EC 1.17.4.1
   ADP + Reduced thioredoxin -> DADP + H2O + Oxidized thioredoxin  (cytosol)
   Genes: k79_133_9 or k79_138_58 or k79_38_59 or (k79_133_9 and k79_38_59) or (k79_138_58 and k79_38_59) or (k79_38_58 and k79_38_59)

106. Ribonucleoside-diphosphate reductase (ADP) (glutaredoxin) (RNDR1b)
   ADP + Glutaredoxin (reduced) -> DADP + Glutaredoxin (oxidized) + H2O  (cytosol)
   Genes: k79_38_59 or (k79_38_58 and k79_38_59)

107. Ribonucleoside-diphosphate reductase (GDP) (RNDR2), EC 1.17.4.1
   GDP + Reduced thioredoxin -> DGDP + H2O + Oxidized thioredoxin  (cytosol)
   Genes: k79_133_9 or k79_138_58 or k79_38_59 or (k79_133_9 and k79_38_59) or (k79_138_58 and k79_38_59) or (k79_38_58 and k79_38_59)

108. Deoxyguanylate kinase (dGMP:ATP) (DGK1), EC 2.7.4.12, 2.7.4.13, 2.7.4.8
   ATP + DGMP <-> ADP + DGDP  (cytosol)
   Genes: k79_90_63

109. Nucleoside-diphosphate kinase (ATP:dGDP) (NDPK5), EC 2.7.4.6
   ATP + DGDP <-> ADP + DGTP  (cytosol)
   Genes: k79_99_56

110. Nucleoside triphosphate pyrophosphorylase (dgtp) (NTPP1), EC 3.6.1.-, 3.6.1.19, 3.6.1.9
   DGTP + H2O -> DGMP + H+ + Diphosphate  (cytosol)
   Genes: k79_140_13

111. 5'-nucleotidase (dGMP) (NTD8), EC 3.1.3.5, 3.1.3.89
   DGMP + H2O -> Deoxyguanosine + Phosphate  (cytosol)
   Genes: k79_59_11 or k79_88_46 or k79_89_22

112. Ribonucleoside-diphosphate reductase (GDP) (glutaredoxin) (RNDR2b)
   GDP + Glutaredoxin (reduced) -> DGDP + Glutaredoxin (oxidized) + H2O  (cytosol)
   Genes: k79_38_59 or (k79_38_58 and k79_38_59)

113. Ribonucleoside-diphosphate reductase (UDP) (RNDR4), EC 1.17.4.1
   Reduced thioredoxin + UDP -> DUDP + H2O + Oxidized thioredoxin  (cytosol)
   Genes: k79_133_9 or k79_138_58 or k79_38_59 or (k79_133_9 and k79_38_59) or (k79_138_58 and k79_38_59) or (k79_38_58 and k79_38_59)

114. Ribonucleoside-diphosphate reductase (UDP) (glutaredoxin) (RNDR4b)
   Glutaredoxin (reduced) + UDP -> DUDP + Glutaredoxin (oxidized) + H2O  (cytosol)
   Genes: k79_38_59 or (k79_38_58 and k79_38_59)

115. Ribonucleoside triphosphate reductase  ATP (RNTR1), EC 1.17.4.2
   ATP + Reduced thioredoxin -> DATP + H2O + Oxidized thioredoxin  (cytosol)
   Genes: k79_133_9 or k79_138_58 or k79_41_92 or (k79_41_92 and k79_84_28)

116. Ribonucleoside-triphosphate reductase (ATP) (flavodoxin) (RNTR1c)
   ATP + Flavodoxin (reduced) - obsolete -> DATP + Flavodoxin (oxidized) - obsolete + H2O  (cytosol)
   Genes: k79_41_92 or (k79_41_92 and k79_84_28)

117. Ribonucleoside triphosphate reductase  GTP (RNTR2), EC 1.17.4.2
   GTP + Reduced thioredoxin -> DGTP + H2O + Oxidized thioredoxin  (cytosol)
   Genes: k79_133_9 or k79_138_58 or k79_41_92 or (k79_41_92 and k79_84_28)

118. Ribonucleoside-triphosphate reductase (GTP) (flavodoxin) (RNTR2c)
   Flavodoxin (reduced) - obsolete + GTP -> DGTP + Flavodoxin (oxidized) - obsolete + H2O  (cytosol)
   Genes: k79_41_92 or (k79_41_92 and k79_84_28)